Pentose phosphate pathway in Campylobacter rectus
Subsystem of 203.100 (emmamglass/ProbioticsAndWomensHealth), a genome-scale metabolic model of Campylobacter rectus. It holds 10 reactions and 12 genes.
The model file names no subsystems; reactions are grouped by the subsystem or pathway that their identifiers have in BiGG, VMH, KEGG or MetaCyc, so a group may be only a fragment of its pathway.
The model names genes by KEGG entries, such as tid:Thein_0176. These are probably homologs, not this organism's own genes.

- deoxyribose-5-phosphate ⇌ Glyceraldehyde3-phosphate + Acetaldehyde in the cytosol. 2-Deoxy-D-Ribose-5-Phosphate Acetaldehyde-Lyase (D-Glyceraldehyde-3-Phosphate-Forming) (EC 4.1.2.4), encoded by tid:Thein_0176.
- Sedoheptulose7-phosphate + Glyceraldehyde3-phosphate ⇌ D-Erythrose4-phosphate + D-fructose-6-phosphate in the cytosol. Transaldolase (EC 2.2.1.2), encoded by crx:CRECT_2091.
- D-Xylulose5-phosphate + D-Erythrose4-phosphate ⇌ Glyceraldehyde3-phosphate + 6-O-phosphonato-beta-D-fructofuranose in the cytosol. D-Fructose 6-phosphate:D-glyceraldehyde-3-phosphate glycolaldehyde transferase (EC 2.2.1.1), encoded by crx:CRECT_0120.
- D-Xylulose5-phosphate + alpha-D-Ribose 5-phosphate ⇌ Glyceraldehyde3-phosphate + Sedoheptulose7-phosphate in the cytosol. Transketolase (EC 2.2.1.1), encoded by crx:CRECT_0120.
- ribose-5-phosphate ⇌ D-Ribulose5-phosphate in the cytosol. 5-phosphoribose isomerase (EC 5.3.1.6), encoded by crx:CRECT_1550 or pcay:FRD00_24375.
- D-Ribulose5-phosphate ⇌ D-Xylulose5-phosphate in the cytosol. Erythrose-4-Phosphate Epimerase (EC 5.1.3.1), encoded by crx:CRECT_0776.
- ATP + ribose-5-phosphate ⇌ AMP + H+ + PRPP in the cytosol. 5-phosphoribose pyrophosphorylase (EC 2.7.6.1), encoded by crx:CRECT_1934.
- ATP + Glycerate ⇌ ADP + H+ + 2-Phospho-D-glycerate in the cytosol. ATP:(R)-glycerate 2-phosphotransferase (EC 2.7.1.-, 2.7.1.165, 2.7.1.31), encoded by crx:CRECT_0193 or tni:TVNIR_3182.
- Ribose 1-phosphate ⇌ alpha-D-Ribose 5-phosphate in the cytosol. Phosphoglucomutase (EC 5.4.2.2, 5.4.2.7), encoded by crx:CRECT_0851 or stur:STURON_00823.
- GLCN + ATP ⇌ 6-Phospho-D-gluconate + ADP + H+ in the cytosol. Gluconokinase (EC 2.7.1.12), encoded by pall:UYA_13135.